Organism: Escherichia fergusonii ATCC 35469
Category: Metabolite Pathway / Metabolic
Propagated by homology from SMP0000975

## Summary
The biosynthesis of a enterobacterial common antigen can begin with a di-trans,octa-cis-undecaprenyl phosphate interacts with a Uridine diphosphate-N-acetylglucosamine through undecaprenyl-phosphate α-N-acetylglucosaminyl transferase resulting in a N-acetyl-α-D-glucosaminyl-diphospho-ditrans,octacis-undecaprenol and a Uridine 5'-monophosphate. The N-acetyl-α-D-glucosaminyl-diphospho-ditrans,octacis-undecaprenol then reacts with an UDP-ManNAcA from the Amino sugar and nucleotide sugar metabolism pathway. This reaction is metabolized by a UDP-N-acetyl-D-mannosaminuronic acid transferase resulting in a uridine 5' diphosphate, a hydrogen ion and a Undecaprenyl N-acetyl-glucosaminyl-N-acetyl-mannosaminuronate-4-acetamido-4,6-dideoxy-D-galactose pyrophosphate. Glucose 1 phosphate can be metabolize by interacting with a hydrogen ion and a thymidine 5-triphosphate by either reacting with a dTDP-glucose pyrophosphorylase or a dTDP-glucose pyrophosphorylase 2 resulting in the release of a pyrophosphate and a dTDP-D-glucose. The latter compound is then dehydrated through an dTDP-glucose 4,6-dehydratase 2 resulting in water and dTDP-4-dehydro-6-deoxy-D-glucose. The latter compound interacts with L-glutamic acid through a dTDP-4-dehydro-6-deoxy-D-glucose transaminase resulting in the release of oxoglutaric acid and dTDP-thomosamine. The latter compound interacts with acetyl-coa through a dTDP-fucosamine acetyltransferase resulting in a Coenzyme A, a hydrogen Ion and a TDP-Fuc4NAc. Undecaprenyl N-acetyl-glucosaminyl-N-acetyl-mannosaminuronate-4-acetamido-4,6-dideoxy-D-galactose pyrophosphate then interacts with a TDP--Fuc4NAc through a 4-acetamido-4,6-dideoxy-D-galactose transferase resulting in a hydrogen ion, a dTDP and a Undecaprenyl N-acetyl-glucosaminyl-N-acetyl-mannosaminuronate-4-acetamido-4,6-dideoxy-D-galactose pyrophosphate. This compound is then transported through a protein wzxE into the periplasmic space so that it can be incorporated into the outer membrane.

Pathway: Secondary Metabolites: Enterobacterial Common Antigen Biosynthesis (SMP0457327)